EMBL GEMs Pseudomonas putida PA14H7: Pentose phosphate pathway
Organism: Pseudomonas putida PA14H7
12 reactions and 14 genes.
The model file names no subsystems; reactions are grouped by the subsystem or pathway that their identifiers have in BiGG, VMH, KEGG or MetaCyc, so a group may be only a fragment of its pathway.

1. Glucose 6-phosphate dehydrogenase (G6PDH2r), EC 1.1.1.49
   D-Glucose 6-phosphate + NADP+ ⇌ 6-phospho-D-glucono-1,5-lactone + H+ + NADPH  (cytosol)
   Genes: WP_038994860.1 or WP_038996879.1 or WP_038999675.1

2. 6-phosphogluconolactonase (PGL), EC 3.1.1.31
   6-phospho-D-glucono-1,5-lactone + H2O → 6-Phospho-D-gluconate + H+  (cytosol)
   Genes: WP_038994226.1 or WP_038996878.1

3. 6-phosphogluconate dehydratase (EDD), EC 4.2.1.12
   6-Phospho-D-gluconate → 2-Dehydro-3-deoxy-D-gluconate 6-phosphate + H2O  (cytosol)
   Genes: WP_038996892.1

4. 2-dehydro-3-deoxy-phosphogluconate aldolase (EDA), EC 4.1.2.55
   2-Dehydro-3-deoxy-D-gluconate 6-phosphate → Glyceraldehyde 3-phosphate + Pyruvate  (cytosol)
   Genes: WP_038996877.1

5. Transaldolase (TALA), EC 2.2.1.2
   Glyceraldehyde 3-phosphate + Sedoheptulose 7-phosphate ⇌ D-Erythrose 4-phosphate + D-Fructose 6-phosphate  (cytosol)
   Genes: WP_038994384.1

6. Transketolase (TKT2), EC 2.2.1.1
   D-Erythrose 4-phosphate + D-Xylulose 5-phosphate ⇌ D-Fructose 6-phosphate + Glyceraldehyde 3-phosphate  (cytosol)
   Genes: WP_038997513.1

7. Transketolase (TKT1), EC 2.2.1.1
   Alpha-D-Ribose 5-phosphate + D-Xylulose 5-phosphate ⇌ Glyceraldehyde 3-phosphate + Sedoheptulose 7-phosphate  (cytosol)
   Genes: WP_038997513.1

8. Phosphogluconate dehydrogenase (GND), EC 1.1.1.44
   6-Phospho-D-gluconate + NADP+ → CO2 + NADPH + D-Ribulose 5-phosphate  (cytosol)
   Genes: WP_038994858.1

9. Ribulose 5-phosphate 3-epimerase (RPE), EC 5.1.3.1
   D-Ribulose 5-phosphate ⇌ D-Xylulose 5-phosphate  (cytosol)
   Genes: WP_038994980.1 or WP_038998454.1

10. Ribose-5-phosphate isomerase (RPI), EC 5.3.1.6
   Alpha-D-Ribose 5-phosphate ⇌ D-Ribulose 5-phosphate  (cytosol)
   Genes: WP_010222132.1

11. Glucose 6 phosphate isomerase (G6PI), EC 5.3.1.9
   D-Glucose 6-phosphate ⇌ Beta D glucose 6 phosphate  (cytosol)
   Genes: WP_038998678.1

12. Beta-D-Glucose-6-phosphate NADP+ 1-oxoreductase (G6PBDH), EC 1.1.1.49
   NADP+ + Beta D glucose 6 phosphate → 6-phospho-D-glucono-1,5-lactone + H+ + NADPH  (cytosol)
   Genes: WP_038994860.1 or WP_038996879.1

Genes: WP_038996877.1, WP_038996892.1, WP_038994860.1, WP_038996879.1, WP_038999675.1, WP_038998678.1, WP_038994858.1, WP_038994226.1, WP_038996878.1, WP_038994980.1, WP_038998454.1, WP_010222132.1, WP_038994384.1, WP_038997513.1